Cardiolipin Biosynthesis CL(14:1(9Z)/16:0/20:1(11Z)/22:0) (SMP0010225, PW011083)

Organism: Saccharomyces cerevisiae
Category: Metabolic

Steps
1. Hydrogen Ion + Glycerone phosphate + NADPH => NADP + Glycerol 3-phosphate
2. (2E)-Hexadecenoyl-CoA + Glycerol 3-phosphate => Coenzyme A + 1-palmitoylglycerol 3-phosphate; catalyst: Glycerol-3-phosphate O-acyltransferase (GPT2, SCT1)
3. Palmityl-CoA + 1-palmitoylglycerol 3-phosphate => Coenzyme A + PA(14:1(9Z)/16:0); catalyst: oleoyl-CoA: lysophosphatidate acyltransferase (LOA1, ALE1, TGL4, SLC1, TGL5)
4. Transport: PA(14:1(9Z)/16:0) [Mitochondrial Outer Membrane] => PA(14:1(9Z)/16:0) [Inner Membrane]; transporter: Ups1/Mdm35p heterodimer (UPS1, MDM35)
5. Transport: PA(14:1(9Z)/16:0) [Endoplasmic Reticulum] => PA(14:1(9Z)/16:0) [Mitochondrial Outer Membrane]; transporter: ERMES COMPLEX (MMM1, MDM12, MDM10, MDM34)
6. Cytidine triphosphate + Hydrogen Ion + PA(14:1(9Z)/16:0) => Pyrophosphate + CDP-DG(14:1(9Z)/16:0); catalyst: Phosphatidate cytidylyltransferase (CDS1, TAM41); EC 2.7.7.41
7. CDP-DG(14:1(9Z)/16:0) + Glycerol 3-phosphate => Cytidine monophosphate + PGP(14:1(9Z)/16:0) + Hydrogen Ion; catalyst: CDP-diacylglycerol--glycerol-3-phosphate 3-phosphatidyltransferase (PGS1); EC 2.7.8.5
8. Water + PGP(14:1(9Z)/16:0) => PG(14:1(9Z)/16:0) + Phosphate; catalyst: Phosphatidylglycerophosphatase GEP4, mitochondrial (GEP4); EC 3.1.3.27
9. PG(14:1(9Z)/16:0) + CDP-DG(20:1(11Z)/22:0) => Cytidine monophosphate + Hydrogen Ion + CL(14:1(9Z)/16:0/20:1(11Z)/22:0); catalyst: Cardiolipin synthase (CMP-forming) (CRD1); EC 2.7.8.41
10. CL(14:1(9Z)/16:0/20:1(11Z)/22:0) => CL(14:1(9Z)/16:0/20:1(11Z)/22:0) (the change is not specified)
11. CL(14:1(9Z)/16:0/20:1(11Z)/22:0) => 1-MLCL(0:0/16:0/16:0/16:0); catalyst: lipase Cldp1 (CENPK1137D_3078)
12. 1-MLCL(0:0/16:0/16:0/16:0) => 2-MLCL(16:0/16:0/16:0/0:0)
13. 2-MLCL(16:0/16:0/16:0/0:0) => 2-MLCL(16:0/16:0/16:0/0:0) (the change is not specified)
14. 2-MLCL(16:0/16:0/16:0/0:0) => CL(14:1(9Z)/16:0/20:1(11Z)/22:0); catalyst: transacylase Taz1p (CENPK1137D_1833)

Proteins
Glycerol-3-phosphate O-acyltransferase 2 (GPT2, P36148); Glycerol-3-phosphate O-acyltransferase 1 (SCT1, P32784); acyl-CoA:lyso-phospholipid acyltransferase (ALE1, Q08548); Probable 1-acyl-sn-glycerol-3-phosphate acyltransferase (SLC1, P33333); Lipase 4 (TGL4, P36165); Lysophosphatidic acid:oleoyl-CoA acyltransferase 1 (LOA1, Q06508); Lipase 5 (TGL5, Q12043); CDP-diacylglycerol--glycerol-3-phosphate 3-phosphatidyltransferase (PGS1, P25578); Phosphatidate cytidylyltransferase, mitochondrial (TAM41, P53230); Phosphatidylglycerophosphatase GEP4, mitochondrial (GEP4, P38812); Protein UPS1, mitochondrial (UPS1, Q05776); Mitochondrial distribution and morphology protein 34 (MDM34, P53083); Phosphatidate cytidylyltransferase (CDS1, P38221); Mitochondrial distribution and morphology protein 35 (MDM35, O60200); Maintenance of mitochondrial morphology protein 1 (MMM1, P41800); Mitochondrial distribution and morphology protein 10 (MDM10, P18409); Mitochondrial distribution and morphology protein 12 (MDM12, Q92328); Cardiolipin synthase (CMP-forming) (CRD1, Q07560); lipase Cldp1 (CENPK1137D_3078, N1P9W4); transacylase Taz1p (CENPK1137D_1833, N1NWI7)

Metabolites
(2E)-Hexadecenoyl-CoA; 1-MLCL(0:0/16:0/16:0/16:0); 1-palmitoylglycerol 3-phosphate; 2-MLCL(16:0/16:0/16:0/0:0); CDP-DG(14:1(9Z)/16:0); CDP-DG(20:1(11Z)/22:0); CL(14:1(9Z)/16:0/20:1(11Z)/22:0); Coenzyme A; Cytidine monophosphate; Cytidine triphosphate; Glycerol 3-phosphate; Glycerone phosphate; Hydrogen Ion; NADP; NADPH; PA(14:1(9Z)/16:0); PG(14:1(9Z)/16:0); PGP(14:1(9Z)/16:0); Palmityl-CoA; Phosphate; Pyrophosphate; Water

Description
The biosynthesis of cardiolipin (CL) begins in the endoplasmic reticulum. Glycerone phosphate interacts with an NADPH resulting in the release of NADP and glycerol 3-phosphate. Glycerol 3-phosphate reacts with glycerol-3-phosphate O-acyltransferase resulting in the release of 1-acyl-sn-glycerol 3-phosphate (lysophosphatidic acid or LysoPA). The resulting compound reacts with an acyl-CoA via lysophosphatidate acyltransferase, resulting in the release of a phosphatidic acid (PA or 1,2-diacyl-sn-glycerol 3-phosphate). Phosphatidic acid is transported to the mitochondrial outer membrane. Once in, it gets transported into the mitochondrial inner membrane. The phosphatidic acid reacts with cytidine triphosphate through a phosphatidate cytidyltransferase resulting in the release of a CDP-diacylglycerol (CDP-DG). The resulting compound reacts with a glycerol 3-phosphate through a CDP-diacylglycerol-glycerol-3-phosphate 3-phosphatidyltransferase resulting in the release of cytidine monophosphate and phosphatidylglycerophosphate (PGP). PGP reacts with phosphatidylglycerophosphatase GEP4 resulting in the release of phosphatidylglycerol (PG). PG reacts with a CDP-DG through a cardiolipin synthase resulting in the release of CL and cytidine monophosphate. Cardiolipin remodelling begins with the removal of an acyl chain to form 1-monolysocardiolipin (1-MLCL) via the lipase Cld1p. This is followed by the enzyme Taz1p transferring an acyl chain from a phospholipid (e.g. phosphatidylcholine) to reform cardiolipin.